A KEGG organism pathway
Organism: Magallana angulata (Portugese oyster) (Eukaryotes > Animals > other Protostomes > Mollusks) (part 11 of 11)
Genes are placed on KEGG's reference pathway by orthology. The organism may not use every step.

[Further reactions]
* 21-Deoxycortisol <=> 11beta-Hydroxyprogesterone. 21-Deoxycortisol + [Oxidized NADPH---hemoprotein reductase] + H2O <=> 11beta-Hydroxyprogesterone + [Reduced NADPH---hemoprotein reductase] + Oxygen (R04852, EC 1.14.14.19). Catalysed by steroid 17alpha-monooxygenase / 17alpha-hydroxyprogesterone deacetylase: 128160771, 128161280, 128167344, 128185043.
* 5-Hydroxyindoleacetaldehyde <=> 5-Hydroxyindoleacetate. 5-Hydroxyindoleacetaldehyde + NAD+ + H2O <=> 5-Hydroxyindoleacetate + H+ + NADH (R04903, EC 1.2.1.3). Catalysed by aldehyde dehydrogenase (NAD+): 128177101, 128183517; aldehyde dehydrogenase family 9 member A1: 128162343; aldehyde dehydrogenase family 7 member A1: 128178367.
* 5-Hydroxykynurenamine <=> 4,6-Dihydroxyquinoline. 5-Hydroxykynurenamine + H2O + Oxygen <=> 4,6-Dihydroxyquinoline + Ammonia + Hydrogen peroxide + H2O (R04908, EC 1.4.3.4). Catalysed by monoamine oxidase: 128164970, 128175522, 128180903, 128180904.
* 5-Hydroxykynurenamine <=> 5-Hydroxykynurenine. 5-Hydroxykynurenamine + CO2 <=> 5-Hydroxykynurenine (R04909, EC 4.1.1.28). Catalysed by aromatic-L-amino-acid/L-tryptophan decarboxylase: 128166335, 128191681.
* Se-Methyl-L-selenocysteine <=> Methaneselenol. Se-Methyl-L-selenocysteine + H2O <=> Pyruvate + Ammonia + Methaneselenol (R09366, EC 4.4.1.1, 4.4.1.13). Catalysed by kynurenine---oxoglutarate transaminase / cysteine-S-conjugate beta-lyase / glutamine---phenylpyruvate transaminase: 128156695, 128173630; cystathionine gamma-lyase: 128167913.
* L-Selenocystathionine <=> Selenohomocysteine. L-Selenocystathionine + H2O <=> Selenohomocysteine + Ammonia + Pyruvate (R04941, EC 4.4.1.13). Catalysed by kynurenine---oxoglutarate transaminase / cysteine-S-conjugate beta-lyase / glutamine---phenylpyruvate transaminase: 128156695, 128173630.
* Selenohomocysteine <=> L-Selenomethionine. Selenohomocysteine + 5-Methyltetrahydropteroyltri-L-glutamate <=> L-Selenomethionine + Tetrahydropteroyltri-L-glutamate (R09365, EC 2.1.1.13). Catalysed by 5-methyltetrahydrofolate--homocysteine methyltransferase: 128175462.
* L-Selenomethionine <=> Methaneselenol. L-Selenomethionine + H2O <=> Methaneselenol + Ammonia + 2-Oxobutanoate (R04770, EC 4.4.1.1). Catalysed by cystathionine gamma-lyase: 128167913.
* L-Selenomethionine <=> Selenomethionyl-tRNA(Met). ATP + L-Selenomethionine + tRNA(Met) <=> AMP + Diphosphate + Selenomethionyl-tRNA(Met) (R04773, EC 6.1.1.10). Catalysed by methionyl-tRNA synthetase: 128175509, 128179268.
* D-Urobilinogen <=> Bilirubin beta-diglucuronide. Bilirubin beta-diglucuronide + 2 H2O + 3 Reduced acceptor <=> D-Urobilinogen + 2 D-Glucuronate + 3 Acceptor (R04979, EC 3.2.1.31). Catalysed by beta-glucuronidase: 128188162.
* GA1 <=> GA2. GA1 + H2O <=> GA2 + D-Galactose (R05112, EC 3.2.1.23). Catalysed by beta-galactosidase: 128162714.
* GA2 <=> Lactosylceramide. GA2 + H2O <=> Lactosylceramide + N-Acetyl-D-galactosamine (R03492, EC 3.2.1.52). Catalysed by hexosaminidase: 128156572, 128174170, 128177117, 128187025, 128187980, 128190638.
* trans-3-Chloroacrylic acid <=> trans-3-Chloroallyl aldehyde. trans-3-Chloroallyl aldehyde + H2O <=> trans-3-Chloroacrylic acid + 2 H+ (R05237, EC 1.2.1.3). Catalysed by aldehyde dehydrogenase (NAD+): 128177101, 128183517.
* trans-3-Chloroallyl aldehyde <=> trans-3-Chloro-2-propene-1-ol. trans-3-Chloro-2-propene-1-ol + NAD+ <=> trans-3-Chloroallyl aldehyde + NADH + H+ (R05233, EC 1.1.1.1). Catalysed by S-(hydroxymethyl)glutathione dehydrogenase / alcohol dehydrogenase: 128165826.
* cis-3-Chloroacrylic acid <=> cis-3-Chloroallyl aldehyde. cis-3-Chloroallyl aldehyde + H2O <=> cis-3-Chloroacrylic acid + 2 H+ (R05238, EC 1.2.1.3). Catalysed by aldehyde dehydrogenase (NAD+): 128177101, 128183517.
* cis-3-Chloroallyl aldehyde <=> cis-3-Chloro-2-propene-1-ol. cis-3-Chloro-2-propene-1-ol + NAD+ <=> cis-3-Chloroallyl aldehyde + NADH + H+ (R05234, EC 1.1.1.1). Catalysed by S-(hydroxymethyl)glutathione dehydrogenase / alcohol dehydrogenase: 128165826.
* Chloroacetic acid <=> Chloroacetaldehyde. Chloroacetaldehyde + NAD+ + H2O <=> Chloroacetic acid + NADH + H+ (R05286, EC 1.2.1.3). Catalysed by aldehyde dehydrogenase (NAD+): 128177101, 128183517.
* cis-2-Chloro-4-carboxymethylenebut-2-en-1,4-olide <=> 2-Chloromaleylacetate. cis-2-Chloro-4-carboxymethylenebut-2-en-1,4-olide + H2O <=> 2-Chloromaleylacetate (R05511, EC 3.1.1.45). Catalysed by carboxymethylenebutenolidase: 128187151.
* 1-Phosphatidyl-1D-myo-inositol 3,5-bisphosphate <=> 1-Phosphatidyl-1D-myo-inositol 3-phosphate. ATP + 1-Phosphatidyl-1D-myo-inositol 3-phosphate <=> ADP + 1-Phosphatidyl-1D-myo-inositol 3,5-bisphosphate (R05802, EC 2.7.1.150). Catalysed by 1-phosphatidylinositol-3-phosphate 5-kinase: 128175685.
* Forssman antigen <=> Globoside. H2O + Forssman antigen <=> N-Acetyl-D-galactosamine + Globoside (R05966, EC 3.2.1.49). Catalysed by alpha-N-acetylgalactosaminidase: 128157076, 128184593, 128192440.
* Globo-H <=> Galactosylgloboside. GDP-L-fucose + Galactosylgloboside <=> GDP + Globo-H (R05968, EC 2.4.1.69). Catalysed by galactoside 2-L-fucosyltransferase 1/2: 128158691, 128159975, 128159985, 128160153, 128160154, 128165615, 128165616, 128165618, 128165619, 128172347, 128178534, 128179940, 128180361, 128180692, 128181375, 128187277.
* Sialyl-3-paragloboside <=> IV3NeuAc,III3Fuc-nLc4Cer. GDP-L-fucose + Sialyl-3-paragloboside <=> GDP + IV3NeuAc,III3Fuc-nLc4Cer (R06075, EC 2.4.1.-). Catalysed by galactoside alpha-1,3-fucosyltransferase 4: 128189582; galactoside alpha-1,3-fucosyltransferase 7: 128159954, 128162867, 128165540, 128172200, 128172203, 128173093, 128173484, 128179516, 128180926, 128181044, 128181045, 128181046.
* L-Allothreonine <=> Glycine. L-Allothreonine <=> Glycine + Acetaldehyde (R06171, EC 4.1.2.48). Catalysed by threonine aldolase: 128165308.
* Gal-TypeIIA glycolipid <=> Type IIIH glycolipid. GDP-L-fucose + Gal-TypeIIA glycolipid <=> GDP + Type IIIH glycolipid (R06031, EC 2.4.1.69). Catalysed by galactoside 2-L-fucosyltransferase 1/2: 128158691, 128159975, 128159985, 128160153, 128160154, 128165615, 128165616, 128165618, 128165619, 128172347, 128178534, 128179940, 128180361, 128180692, 128181375, 128187277.
* 20-HETE <=> Arachidonate. Arachidonate + [Reduced NADPH---hemoprotein reductase] + Oxygen <=> 20-HETE + [Oxidized NADPH---hemoprotein reductase] + H2O (R07041, EC 1.14.14.80). Catalysed by long-chain fatty acid omega-monooxygenase: 128167384.
* 11H-14,15-EETA <=> 15(S)-HPETE. 15(S)-HPETE <=> 11H-14,15-EETA (R07043, EC 1.14.14.1). Catalysed by cytochrome P450 family 2 subfamily C: 128179353; cytochrome P450 family 2 subfamily J: 128155298, 128176608, 128181027, 128188649; cytochrome P450 family 2 subfamily C8: 128177588.
* 15(S)-HPETE <=> Arachidonate. Arachidonate + Oxygen <=> 15(S)-HPETE (R01593, EC 1.13.11.33). Catalysed by arachidonate 15-lipoxygenase (second type) / 8-lipoxygenase (S-type): 128185399.
* 15(S)-HPETE <=> (15S)-15-Hydroxy-5,8,11-cis-13-trans-eicosatetraenoate. 2 Glutathione + 15(S)-HPETE <=> Glutathione disulfide + (15S)-15-Hydroxy-5,8,11-cis-13-trans-eicosatetraenoate + H2O (R07035, EC 1.11.1.12). Catalysed by phospholipid-hydroperoxide glutathione peroxidase: 128165689.
* 15(S)-HPETE <=> 15H-11,12-EETA (R07042, EC 1.14.14.1). Catalysed by cytochrome P450 family 2 subfamily C: 128179353; cytochrome P450 family 2 subfamily J: 128155298, 128176608, 128181027, 128188649; cytochrome P450 family 2 subfamily C8: 128177588.
* 15H-11,12-EETA <=> 11,12,15-THETA. 15H-11,12-EETA + H2O <=> 11,12,15-THETA (R07044, EC 1.14.14.1). Catalysed by cytochrome P450 family 2 subfamily J: 128155298, 128176608, 128181027, 128188649.
* 11H-14,15-EETA <=> 11,14,15-THETA. 11H-14,15-EETA + H2O <=> 11,14,15-THETA (R07045, EC 1.14.14.1). Catalysed by cytochrome P450 family 2 subfamily J: 128155298, 128176608, 128181027, 128188649.
* 19(S)-HETE <=> Arachidonate. Arachidonate + [Reduced NADPH---hemoprotein reductase] + Oxygen <=> 19(S)-HETE + [Oxidized NADPH---hemoprotein reductase] + H2O (R07046, EC 1.14.14.1, 1.14.14.80). Catalysed by cytochrome P450 family 2 subfamily J: 128155298, 128176608, 128181027, 128188649; long-chain fatty acid omega-monooxygenase: 128167384.
* 9(10)-EpOME <=> Linoleate. Linoleate + Oxygen + NADPH + H+ <=> 9(10)-EpOME + NADP+ + H2O (R07055, EC 1.14.14.1). Catalysed by cytochrome P450 family 2 subfamily C: 128179353; cytochrome P450 family 2 subfamily J: 128155298, 128176608, 128181027, 128188649; cytochrome P450 family 3 subfamily A: 128163032, 128164766, 128165030, 128167428, 128171763, 128171764, 128173243, 128183523, 128186881, 128192209, 128192210; cytochrome P450 family 2 subfamily C8: 128177588.
* 12(13)-EpOME <=> Linoleate. Linoleate + Oxygen + NADPH + H+ <=> 12(13)-EpOME + NADP+ + H2O (R07056, EC 1.14.14.1). Catalysed by cytochrome P450 family 2 subfamily C: 128179353; cytochrome P450 family 2 subfamily J: 128155298, 128176608, 128181027, 128188649; cytochrome P450 family 3 subfamily A: 128163032, 128164766, 128165030, 128167428, 128171763, 128171764, 128173243, 128183523, 128186881, 128192209, 128192210; cytochrome P450 family 2 subfamily C8: 128177588.
* 1-(1-Alkenyl)-sn-glycero-3-phosphoethanolamine <=> O-1-Alk-1-enyl-2-acyl-sn-glycero-3-phosphoethanolamine. O-1-Alk-1-enyl-2-acyl-sn-glycero-3-phosphoethanolamine + H2O <=> 1-(1-Alkenyl)-sn-glycero-3-phosphoethanolamine + Carboxylate (R07379, EC 3.1.1.4). Catalysed by secretory phospholipase A2: 128166698, 128187216, 128187217; cytosolic phospholipase A2: 128180616, 128192942; calcium-independent phospholipase A2: 128166356; HRAS-like suppressor 3: 128155712, 128155791, 128191459, 128191786, 128191788.
* 1-(1-Alkenyl)-sn-glycero-3-phosphoethanolamine <=> 1-(1-Alkenyl)-sn-glycerol. 1-(1-Alkenyl)-sn-glycero-3-phosphoethanolamine + H2O <=> 1-(1-Alkenyl)-sn-glycerol + Ethanolamine phosphate (R07380, EC 3.1.4.-). Catalysed by ectonucleotide pyrophosphatase/phosphodiesterase family member 6: 128187322, 128187323, 128187324, 128193048.
* 1-(1-Alkenyl)-sn-glycero-3-phosphoethanolamine <=> 1-(1-Alkenyl)-sn-glycero-3-phosphate. 1-(1-Alkenyl)-sn-glycero-3-phosphoethanolamine + H2O <=> 1-(1-Alkenyl)-sn-glycero-3-phosphate + Ethanolamine (R07388, EC 3.1.4.39). Catalysed by lysophospholipase D: 128188759.
* 4-Fluoromuconolactone <=> 2-Maleylacetate. 4-Fluoromuconolactone + H2O <=> 2-Maleylacetate + Hydrofluoric acid (R08121, EC 3.1.1.45). Catalysed by carboxymethylenebutenolidase: 128187151.
* 9-cis-Retinal <=> 9-cis-Retinoic acid. 9-cis-Retinal + NAD+ + H2O <=> 9-cis-Retinoic acid + NADH + H+ (R08385, EC 1.2.1.36). Catalysed by retinal dehydrogenase: 128177992, 128178667, 128178668.
* 9-cis-Retinol <=> 9-cis-Retinal. 9-cis-Retinol + NADP+ <=> 9-cis-Retinal + NADPH + H+ (R08383, EC 1.1.1.-). Catalysed by dehydrogenase/reductase SDR family member 4: 128177590; retinol dehydrogenase 12: 128163754, 128178974, 128178976, 128180430, 128180693, 128180831, 128182293, 128182489, 128182490, 128190644, 128192660.
* Allopregnanolone <=> 5alpha-Pregnane-3alpha,17alpha-diol-20-one. Allopregnanolone + [Reduced NADPH---hemoprotein reductase] + Oxygen <=> 5alpha-Pregnane-3alpha,17alpha-diol-20-one + [Oxidized NADPH---hemoprotein reductase] + H2O (R13213, EC 1.14.14.19). Catalysed by steroid 17alpha-monooxygenase / 17alpha-hydroxyprogesterone deacetylase: 128160771, 128161280, 128167344, 128185043.
* N-Acetyl-D-galactosamine <=> N-Acetyl-alpha-D-galactosamine 1-phosphate. N-Acetyl-D-galactosamine + ATP <=> N-Acetyl-alpha-D-galactosamine 1-phosphate + ADP (R08967, EC 2.7.1.157). Catalysed by N-acetylgalactosamine kinase: 128178609.
* Chlorophyll b <=> Chlorophyllide b. Chlorophyll b + H2O <=> Chlorophyllide b + Phytol (R09068, EC 3.1.1.14). Catalysed by chlorophyllase: 128188310.
* Links Long-chain acyl-CoA and CoA. Long-chain acyl-CoA + H2O <=> Long-chain fatty acid + CoA (R09450, EC 3.1.2.2). Catalysed by acyl-coenzyme A thioesterase 1/2/4: 128175586.
* Prostaglandin F2alpha <=> Prostaglandin H2. Thioredoxin + Prostaglandin H2 <=> Thioredoxin disulfide + Prostaglandin F2alpha (R09506, EC 1.11.1.20). Catalysed by prostamide/prostaglandin F2alpha synthase: 128185479, 128187392.
* Phosphatidylinositol-3,4,5-trisphosphate <=> 1-Phosphatidyl-1D-myo-inositol 3,4-bisphosphate. Phosphatidylinositol-3,4,5-trisphosphate + H2O <=> 1-Phosphatidyl-1D-myo-inositol 3,4-bisphosphate + Orthophosphate (R09827, EC 3.1.3.36, 3.1.3.86). Catalysed by inositol polyphosphate 5-phosphatase INPP5B/F: 128183432; phosphatidylinositol-3,4,5-trisphosphate 5-phosphatase 2: 128179749; inositol polyphosphate 5-phosphatase INPP5E: 128156464; synaptojanin: 128185511.
* Leukotriene C4 <=> Leukotriene D4. Leukotriene C4 + H2O <=> Leukotriene D4 + L-Glutamate (R09875, EC 3.4.19.14). Catalysed by gamma-glutamyltranspeptidase / glutathione hydrolase / leukotriene-C4 hydrolase: 128156210, 128188760, 128189656, 128189657.
* 1D-chiro-Inositol <=> 1-Keto-D-chiro-inositol. 1D-chiro-Inositol + NAD+ <=> 1-Keto-D-chiro-inositol + NADH + H+ (R09951, EC 1.1.1.369). Catalysed by myo-inositol 2-dehydrogenase / D-chiro-inositol 1-dehydrogenase: 128181840.
* 2,3-Epoxymenaquinone <=> Menaquinol. 2,3-Epoxymenaquinone + Gla protein + H2O <=> Menaquinol + Gla protein precursor + CO2 + Oxygen (R09991, EC 4.1.1.90). Catalysed by vitamin K-dependent gamma-carboxylase: 128165241.
* 2,3-Epoxymenaquinone <=> Menaquinone. 2,3-Epoxymenaquinone + Dithiothreitol <=> Menaquinone + Oxidized dithiothreitol + H2O (R09992, EC 1.17.4.4). Catalysed by vitamin-K-epoxide reductase (warfarin-sensitive): 128188912.
* Linamarin <=> Acetone cyanohydrin. Linamarin + H2O <=> Acetone cyanohydrin + beta-D-Glucose (R10040, EC 3.2.1.21). Catalysed by beta-glucosidase: 128183936, 128184517.
* N-Acetylaspartylglutamylglutamate <=> N-Acetylaspartylglutamate. N-Acetylaspartylglutamylglutamate + H2O <=> N-Acetylaspartylglutamate + L-Glutamate (R10688, EC 3.4.17.21). Catalysed by glutamate carboxypeptidase II (folate hydrolase 1): 128183672.
* N-Acetylaspartylglutamate <=> N-Acetyl-L-aspartate. N-Acetylaspartylglutamate + H2O <=> N-Acetyl-L-aspartate + L-Glutamate (R10687, EC 3.4.17.21). Catalysed by glutamate carboxypeptidase II (folate hydrolase 1): 128183672.
* Very-long-chain (3R)-3-hydroxyacyl-CoA <=> Very-long-chain trans-2,3-dehydroacyl-CoA. Very-long-chain (3R)-3-hydroxyacyl-CoA <=> Very-long-chain trans-2,3-dehydroacyl-CoA + H2O (R10827, EC 4.2.1.134). Catalysed by very-long-chain (3R)-3-hydroxyacyl-CoA dehydratase: 128163936, 128176380.
* 1-Phosphatidyl-1D-myo-inositol 3,5-bisphosphate <=> 1-Phosphatidyl-1D-myo-inositol 5-phosphate. 1-Phosphatidyl-1D-myo-inositol 3,5-bisphosphate + H2O <=> 1-Phosphatidyl-1D-myo-inositol 5-phosphate + Orthophosphate (R10928, EC 3.1.3.95). Catalysed by myotubularin-related protein 1/2: 128156884; myotubularin-related protein 3/4: 128188319; myotubularin-related protein 6/7/8: 128156785; myotubularin-related protein 14: 128158484.
* 1-Phosphatidyl-1D-myo-inositol 5-phosphate <=> 1-Phosphatidyl-D-myo-inositol 4,5-bisphosphate. ATP + 1-Phosphatidyl-1D-myo-inositol 5-phosphate <=> ADP + 1-Phosphatidyl-D-myo-inositol 4,5-bisphosphate (R05803, EC 2.7.1.149). Catalysed by 1-phosphatidylinositol-5-phosphate 4-kinase: 128162939.
* (S)-2-Aminobutanoate <=> 2-Oxobutanoate. L-Alanine + 2-Oxobutanoate <=> Pyruvate + (S)-2-Aminobutanoate (R10992, EC 2.6.1.44). Catalysed by alanine-glyoxylate transaminase / (R)-3-amino-2-methylpropionate-pyruvate transaminase: 128188489.
* (S)-2-Aminobutanoate <=> gamma-L-Glutamyl-L-2-aminobutyrate. ATP + L-Glutamate + (S)-2-Aminobutanoate <=> ADP + Orthophosphate + gamma-L-Glutamyl-L-2-aminobutyrate (R10993, EC 6.3.2.2). Catalysed by glutamate---cysteine ligase catalytic subunit: 128190244; glutamate---cysteine ligase regulatory subunit: 128156869.
* gamma-L-Glutamyl-L-2-aminobutyrate <=> Ophthalmate. ATP + gamma-L-Glutamyl-L-2-aminobutyrate + Glycine <=> ADP + Orthophosphate + Ophthalmate (R10994, EC 6.3.2.3). Catalysed by glutathione synthase: 128190462.
* 1-Phosphatidyl-1D-myo-inositol 3,5-bisphosphate <=> 1-Phosphatidyl-1D-myo-inositol 3-phosphate. 1-Phosphatidyl-1D-myo-inositol 3,5-bisphosphate + H2O <=> 1-Phosphatidyl-1D-myo-inositol 3-phosphate + Orthophosphate (R12124, EC 3.1.3.-). Catalysed by phosphatidylinositol 3,5-bisphosphate 5-phosphatase: 128184230.
* Polyprenol <=> Dolichol. Dolichol + NADP+ <=> Polyprenol + NADPH + H+ (R12299, EC 1.3.1.94). Catalysed by 3-oxo-5-alpha-steroid 4-dehydrogenase 3 / polyprenol reductase: 128192274.
* Dolichol <=> Dolichyl phosphate. CTP + Dolichol <=> CDP + Dolichyl phosphate (R01018, EC 2.7.1.108). Catalysed by dolichol kinase: 128178665.
* Dolichol <=> Dolichal. Dolichol + NADP+ <=> Dolichal + NADPH + H+ (R13403, EC 1.1.1.441). Catalysed by polyprenol dehydrogenase [NAD(P)H]: 128171021, 128175295, 128184872.
* Dolichal <=> ditrans,polycis-Polyprenal. Dolichal + NADP+ <=> ditrans,polycis-Polyprenal + NADPH + H+ (R13444, EC 1.3.1.94). Catalysed by 3-oxo-5-alpha-steroid 4-dehydrogenase 3 / polyprenol reductase: 128192274.
* C22972 <=> C22966 + Hexadecanoic acid. C22972 + H2O <=> C22966 + Hexadecanoic acid (R12687, EC 3.-.-.-). Catalysed by GPI inositol-deacylase: 128165104.
* C22966 <=> C22967. C22966 + H2O <=> C22967 + Unsaturated fatty acid (R13395, EC 3.1.1.-). Catalysed by post-GPI attachment to proteins factor 3: 128162937.
* Daidzin <=> Daidzein. Daidzin + H2O <=> Daidzein + beta-D-Glucose (R13051, EC 3.2.1.21). Catalysed by beta-glucosidase: 128183936, 128184517.
* 5alpha-Pregnane-3,20-dione <=> 5alpha-Pregnan-17alpha-ol-3,20-dione. 5alpha-Pregnane-3,20-dione + [Reduced NADPH---hemoprotein reductase] + Oxygen <=> 5alpha-Pregnan-17alpha-ol-3,20-dione + [Oxidized NADPH---hemoprotein reductase] + H2O (R13212, EC 1.14.14.19). Catalysed by steroid 17alpha-monooxygenase / 17alpha-hydroxyprogesterone deacetylase: 128160771, 128161280, 128167344, 128185043.
* Polyprenol <=> ditrans,polycis-Polyprenal. Polyprenol + NAD+ <=> ditrans,polycis-Polyprenal + NADH + H+ (R13402, EC 1.1.1.441). Catalysed by polyprenol dehydrogenase [NAD(P)H]: 128171021, 128175295, 128184872.
* 21-Deoxycortisol <=> 11beta-Hydroxyandrost-4-ene-3,17-dione. 21-Deoxycortisol + [Reduced NADPH---hemoprotein reductase] + Oxygen <=> 11beta-Hydroxyandrost-4-ene-3,17-dione + Acetate + [Oxidized NADPH---hemoprotein reductase] + H2O (R13460, EC 1.14.14.32). Catalysed by steroid 17alpha-monooxygenase / 17alpha-hydroxyprogesterone deacetylase: 128160771, 128161280, 128167344, 128185043.
* Acyl-[acyl-carrier protein] + Malonyl-[acyl-carrier protein] <=> 3-Oxoacyl-[acyl-carrier protein] + CO2 + Acyl-carrier protein (R02768, EC 2.3.1.179). Catalysed by 3-oxoacyl-[acyl-carrier-protein] synthase II: 128190918.

[Other genes on the map]
* 128188218: cytochrome b-c1 complex subunit Rieske, mitochondrial-like [K00411; EC 7.1.1.8]
* CYTB (7865908): cytochrome b [K00412]
* 128188544: uncharacterized protein LOC128188544 [K00413]
* 128167662: cytochrome b-c1 complex subunit 2, mitochondrial-like [K00415]
* 128164423: cytochrome b-c1 complex subunit 6, mitochondrial-like [K00416]
* 128165599: cytochrome b-c1 complex subunit 7-like [K00417]
* 128165822: acyl-CoA desaturase-like [K00507; EC 1.14.19.1]
* 128168260: acyl-CoA desaturase-like isoform X1 [K00507; EC 1.14.19.1]
* 128188555: D-glucuronyl C5-epimerase B-like isoform X1 [K01793; EC 5.1.3.17]
* 128188865: D-glucuronyl C5-epimerase B-like [K01793; EC 5.1.3.17]
* 128168784: ATP synthase F(0) complex subunit B1, mitochondrial-like [K02127]
* 128185918: ATP synthase F(0) complex subunit B1, mitochondrial-like [K02127]
* 128169636: ATP synthase lipid-binding protein, mitochondrial-like [K02128]
* 128166248: putative ATP synthase subunit f, mitochondrial [K02130]
* 128156815: ATP synthase-coupling factor 6, mitochondrial-like [K02131]
* 128175963: ATP synthase subunit alpha, mitochondrial-like [K02132]
* 128163228: ATP synthase subunit beta, mitochondrial [K02133; EC 7.1.2.2]
* 128166103: ATP synthase subunit delta, mitochondrial-like [K02134]
* 128161458: ATP synthase subunit gamma, mitochondrial-like [K02136]
* 128182726: ATP synthase subunit O, mitochondrial-like [K02137]
* 128168123: ATP synthase subunit d, mitochondrial-like [K02138]
* 128172396: V-type proton ATPase subunit H-like isoform X1 [K02144]
* 128192273: V-type proton ATPase catalytic subunit A isoform X1 [K02145; EC 7.1.2.2]
* 128187792: V-type proton ATPase subunit d-like [K02146]
* 128181662: V-type proton ATPase subunit B [K02147]
* 128182154: V-type proton ATPase subunit C 1-like [K02148]
* 128177311: V-type proton ATPase subunit D-like [K02149]
* 128183382: V-type proton ATPase subunit E-like [K02150]
* 128190796: V-type proton ATPase subunit F-like [K02151]
* 128192424: V-type proton ATPase subunit G-like [K02152]
* 128181462: V-type proton ATPase subunit e 2-like [K02153]
* 128165246: V-type proton ATPase 116 kDa subunit a 1-like isoform X1 [K02154]
* 128181236: V-type proton ATPase 116 kDa subunit a 1-like isoform X1 [K02154]
* 128192192: V-type proton ATPase 16 kDa proteolipid subunit c-like [K02155]
* COX1 (7865918): cytochrome c oxidase subunit I [K02256; EC 7.1.1.9]
* 128165656: cytochrome c oxidase assembly protein ctaG-like [K02258]
* 128184207: cytochrome c oxidase copper chaperone-like [K02260]
* COX2 (7865909): cytochrome c oxidase subunit II [K02261]
* COX3 (7865907): cytochrome c oxidase subunit III [K02262]
* 128187943: cytochrome c oxidase subunit 4 isoform 1, mitochondrial-like [K02263]
* 128166623: cytochrome c oxidase subunit 5B, mitochondrial-like [K02265]
* 128168214: cytochrome c oxidase subunit 5B, mitochondrial-like [K02265]
* 128190263: cytochrome c oxidase subunit 6A, mitochondrial-like [K02266]
* 128164520: uncharacterized protein LOC128164520 [K02267]
* 128182581: fucose mutarotase-like [K02431; EC 5.1.3.29]
* 128157116: glucosamine-6-phosphate isomerase 2-like [K02564; EC 3.5.99.6]
* 128166094: bifunctional heparan sulfate N-deacetylase/N-sulfotransferase 4-like [K02577; EC 3.5.1.-, 2.8.2.8]
* 128188402: acetyl-coenzyme A transporter 1-like [K03372; EC 2.3.1.-]
* 128165890: V-type proton ATPase 21 kDa proteolipid subunit c''-like [K03661]
* 128158052: V-type proton ATPase subunit S1-like [K03662]
* 128187104: uncharacterized protein LOC128187104 [K03885; EC 1.6.5.9]
* 128178508: NADH dehydrogenase [ubiquinone] iron-sulfur protein 4, mitochondrial-like [K03937]
* 128165423: NADH dehydrogenase [ubiquinone] iron-sulfur protein 6, mitochondrial-like [K03939]
* 128157449: NADH dehydrogenase [ubiquinone] 1 alpha subcomplex subunit 2-like [K03946]
* 128155229: cytochrome c oxidase subunit NDUFA4-like [K03948]
* 128191730: NADH dehydrogenase [ubiquinone] 1 alpha subcomplex subunit 5-like [K03949]
* 128167760: NADH dehydrogenase [ubiquinone] 1 alpha subcomplex subunit 6-like [K03950]
* 128164496: NADH dehydrogenase [ubiquinone] 1 alpha subcomplex subunit 7-like [K03951]
* 128177865: NADH dehydrogenase [ubiquinone] 1 alpha subcomplex subunit 8-like [K03952]
* 128170186: NADH dehydrogenase [ubiquinone] 1 alpha subcomplex subunit 9, mitochondrial-like [K03953]
* 128163239: NADH dehydrogenase [ubiquinone] 1 alpha subcomplex subunit 10, mitochondrial-like [K03954]
* 128168392: acyl carrier protein, mitochondrial-like [K03955]
* 128187357: NADH dehydrogenase [ubiquinone] 1 beta subcomplex subunit 5, mitochondrial-like [K03961]
* 128181464: uncharacterized protein LOC128181464 [K03962]
* 128167279: NADH dehydrogenase [ubiquinone] 1 beta subcomplex subunit 7-like [K03963]
* 128184496: NADH dehydrogenase [ubiquinone] 1 beta subcomplex subunit 8, mitochondrial-like [K03964]
* 128190711: NADH dehydrogenase [ubiquinone] 1 beta subcomplex subunit 9-like [K03965]
* 128166310: NADH dehydrogenase [ubiquinone] 1 beta subcomplex subunit 10-like [K03966]
* 128190017: glycosylphosphatidylinositol anchor attachment 1 protein-like [K05289]
* 128156616: GPI-anchor transamidase-like [K05290]
* 128181602: GPI transamidase component PIG-S-like [K05291]
* 128190024: GPI transamidase component PIG-T-like [K05292]
* 128190399: phosphatidylinositol glycan anchor biosynthesis class U protein-like [K05293]
* 128184057: uncharacterized protein LOC128184057 [K05529; EC 2.4.1.232]
* 128184059: uncharacterized protein LOC128184059 [K05529; EC 2.4.1.232]
* 128184061: uncharacterized protein LOC128184061 [K05529; EC 2.4.1.232]
* 128187976: uncharacterized protein LOC128187976 [K05533; EC 2.4.1.-]
* 128163118: cytochrome c [K08738]
* 128161762: NADH dehydrogenase [ubiquinone] 1 beta subcomplex subunit 11, mitochondrial-like [K11351]
* 128179051: NADH dehydrogenase [ubiquinone] 1 alpha subcomplex subunit 13-like [K11353]
* 128182704: pyruvate dehydrogenase protein X component, mitochondrial-like [K13997]
* 128158127: 6-phosphofructo-2-kinase/fructose-2, 6-bisphosphatase-like isoform X1 [K19028; EC 2.7.1.105, 3.1.3.46]
* 128158158: 6-phosphofructo-2-kinase/fructose-2, 6-bisphosphatase 1-like [K19030; EC 2.7.1.105, 3.1.3.46]
* 128189530: aromatic-L-amino-acid decarboxylase-like [K22329; EC 4.1.1.25]

This pathway is Metabolic pathways - Magallana angulata (Portugese oyster).
KEGG pathway canu01100

[Modules complete in this genome]
* Serine biosynthesis, glycerate-3P => serine (M00020)
* GABA (gamma-Aminobutyrate) shunt (M00027)
* C10-C20 isoprenoid biosynthesis, non-plant eukaryotes (M00367)
* Methionine degradation (M00035)
* Ubiquinone biosynthesis, eukaryotes, 4-hydroxybenzoate + polyprenyl-PP => ubiquinone (M00128)
* Pyrimidine degradation, uracil => beta-alanine, thymine => 3-aminoisobutanoate (M00046)
* De novo purine biosynthesis, PRPP + glutamine => IMP (M00048)
* Adenine ribonucleotide biosynthesis, IMP => ADP,ATP (M00049)
* Pyrimidine ribonucleotide biosynthesis, UMP => UDP/UTP,CDP/CTP (M00052)
* Inositol phosphate metabolism, PI=> PIP2 => Ins(1,4,5)P3 => Ins(1,3,4,5)P4 (M00130)
* Inositol phosphate metabolism, Ins(1,3,4,5)P4 => Ins(1,3,4)P3 => myo-inositol (M00131)
* Inositol phosphate metabolism, Ins(1,3,4)P3 => phytate (M00132)
* Polyamine biosynthesis, arginine => ornithine => putrescine (M00134)
* Lysine degradation, lysine => saccharopine => acetoacetyl-CoA (M00032)
* Deoxyribonucleotide biosynthesis, ADP/GDP/CDP/UDP => dATP/dGTP/dCTP/dUTP (M00053)
* beta-Oxidation, acyl-CoA synthesis (M00086)
* GABA biosynthesis, eukaryotes, putrescine => GABA (M00135)
* C1-unit interconversion, eukaryotes (M00141)
* O-glycan biosynthesis, mucin type core (M00056)
* Glycosaminoglycan biosynthesis, linkage tetrasaccharide (M00057)
* Glycosaminoglycan biosynthesis, chondroitin sulfate backbone (M00058)
* Glycosaminoglycan biosynthesis, heparan sulfate backbone (M00059)
* Cysteine biosynthesis, homocysteine + serine => cysteine (M00338)
* Histidine degradation, histidine => N-formiminoglutamate => glutamate (M00045)
* Succinate dehydrogenase (ubiquinone) (M00148)
* Citrate cycle, first carbon oxidation, oxaloacetate => 2-oxoglutarate (M00010)
* Citrate cycle, second carbon oxidation, 2-oxoglutarate => oxaloacetate (M00011)
* Glycolysis, core module involving three-carbon compounds (M00002)
* Gluconeogenesis, oxaloacetate => fructose-6P (M00003)
* Pentose phosphate pathway (Pentose phosphate cycle) (M00004)
* PRPP biosynthesis, ribose-5P => PRPP (M00005)
* Pentose phosphate pathway, oxidative phase, glucose-6P => ribulose-5P (M00006)
* Glycolysis (Embden-Meyerhof pathway), glucose => pyruvate (M00001)
* Glutathione biosynthesis, glutamate => glutathione (M00118)
* Pentose phosphate pathway, non-oxidative phase, fructose-6P => ribose-5P (M00007)
* Citrate cycle (TCA cycle, Krebs cycle) (M00009)
* Proline biosynthesis, glutamate => proline (M00015)
* Coenzyme A biosynthesis, pantothenate => CoA (M00120)
* Acylglycerol degradation (M00098)
* Sphingosine biosynthesis (M00099)
* Sphingosine degradation (M00100)
* Propanoyl-CoA metabolism, propanoyl-CoA => succinyl-CoA (M00741)
* Cytochrome bc1 complex respiratory unit (M00151)
* UDP-Glc biosynthesis, Glc => UDP-Glc (M00549)
* Betaine biosynthesis, choline => betaine (M00555)
* Glycine cleavage system (M00621)
* Galactose degradation, Leloir pathway, galactose => alpha-D-glucose-1P (M00632)
* UDP-Gal biosynthesis, Gal => UDP-Gal (M00554)
* N-glycan precursor trimming (M00073)
* Dermatan sulfate degradation (M00076)
* Chondroitin sulfate degradation (M00077)
* V-type ATPase, eukaryotes (M00160)
* Heparan sulfate degradation (M00078)
* Keratan sulfate degradation (M00079)
* Fatty acid biosynthesis, initiation (M00082)
* Fatty acid biosynthesis, elongation (M00083)
* Pyruvate oxidation, pyruvate => acetyl-CoA (M00307)
* Fatty acid elongation in mitochondria (M00085)
* beta-Oxidation (M00087)
* Triacylglycerol biosynthesis (M00089)
* Phosphatidylcholine (PC) biosynthesis, choline => PC (M00090)
* Phosphatidylcholine (PC) biosynthesis, PE => PC (M00091)
* Phosphatidylethanolamine (PE) biosynthesis, ethanolamine => PE (M00092)
* Ceramide biosynthesis (M00094)
* beta-Oxidation, peroxisome, VLCFA (M00861)
* Tetrahydrobiopterin biosynthesis, GTP => BH4 (M00842)
* Glycogen degradation, glycogen => glucose-6P (M00855)
* Glycogen biosynthesis, glucose-1P => glycogen/starch (M00854)
* Lipoic acid biosynthesis, eukaryotes, octanoyl-ACP => dihydrolipoyl-H (M00882)
* Lipoic acid biosynthesis, animals and bacteria, octanoyl-ACP => dihydrolipoyl-H => dihydrolipoyl-E2 (M00883)
* UDP-GlcNAc biosynthesis, eukaryotes, Fru-6P => UDP-GlcNAc (M00892)
* O-glycan biosynthesis, mannose type (core M3) (M00872)
* Pyrimidine deoxyribonucleotide biosynthesis, UDP => dTTP (M00938)
* Proline degradation, proline => glutamate (M00970)
* Proline metabolism (M00972)
* Guanine ribonucleotide degradation, GMP => Urate (M00959)
* Adenine ribonucleotide degradation, AMP => Urate (M00958)
* Pyridoxal phosphate biosynthesis, R5P + glyceraldehyde-3P + glutamine => pyridoxal-P (M00916)
* GDP-L-Fuc biosynthesis, GDP-Man => GDP-L-Fuc (M01016)
* GPI-anchor remodeling (M00983)
* UDP-GlcNAc biosynthesis, GlcNAc => UDP-GlcNAc (M01003)
* GDP-L-Fuc biosynthesis, L-Fuc => GDP-L-Fuc (M01001)
* C19-Steroid hormone biosynthesis, pregnenolone => testosterone => dihydrotestosterone (M00976)

[Related pathways]
* Glycolysis / Gluconeogenesis; Citrate cycle (TCA cycle); Pentose phosphate pathway; Pentose and glucuronate interconversions; Fructose and mannose metabolism; Galactose metabolism; Ascorbate and aldarate metabolism; Fatty acid biosynthesis; Fatty acid elongation; Fatty acid degradation; Steroid biosynthesis; Ubiquinone and other terpenoid-quinone biosynthesis; Oxidative phosphorylation; Arginine biosynthesis; Purine metabolism; Caffeine metabolism; Pyrimidine metabolism; Alanine, aspartate and glutamate metabolism; Glycine, serine and threonine metabolism; Cysteine and methionine metabolism; Valine, leucine and isoleucine degradation; Lysine biosynthesis; Lysine degradation; Arginine and proline metabolism; Histidine metabolism; Tyrosine metabolism; Phenylalanine metabolism; Tryptophan metabolism; Phenylalanine, tyrosine and tryptophan biosynthesis; beta-Alanine metabolism; Taurine and hypotaurine metabolism; Phosphonate and phosphinate metabolism; Selenocompound metabolism; D-Amino acid metabolism; Glutathione metabolism; Starch and sucrose metabolism; N-Glycan biosynthesis; Other glycan degradation; Mucin type O-glycan biosynthesis; Various types of N-glycan biosynthesis; Other types of O-glycan biosynthesis; Mannose type O-glycan biosynthesis; Amino sugar and nucleotide sugar metabolism; Glycosaminoglycan degradation; Glycosaminoglycan biosynthesis - chondroitin sulfate / dermatan sulfate; Glycosaminoglycan biosynthesis - keratan sulfate; Glycosaminoglycan biosynthesis - heparan sulfate / heparin; Glycerolipid metabolism; Inositol phosphate metabolism; Glycosylphosphatidylinositol (GPI)-anchor biosynthesis; Glycerophospholipid metabolism; Ether lipid metabolism; Arachidonic acid metabolism; Linoleic acid metabolism; alpha-Linolenic acid metabolism; Sphingolipid metabolism; Glycosphingolipid biosynthesis - lacto and neolacto series; Glycosphingolipid biosynthesis - globo and isoglobo series; Glycosphingolipid biosynthesis - ganglio series; Pyruvate metabolism; Glyoxylate and dicarboxylate metabolism; Propanoate metabolism; Butanoate metabolism; One carbon pool by folate; Thiamine metabolism; Riboflavin metabolism; Vitamin B6 metabolism; Nicotinate and nicotinamide metabolism; Pantothenate and CoA biosynthesis; Biotin metabolism; Lipoic acid metabolism; Folate biosynthesis; Retinol metabolism; Porphyrin metabolism; Terpenoid backbone biosynthesis; Nitrogen metabolism; Sulfur metabolism; Metabolism of xenobiotics by cytochrome P450; Drug metabolism - cytochrome P450; Drug metabolism - other enzymes; Biosynthesis of unsaturated fatty acids
